Roseibacterium-elongatum (paromita98/RECONSTRUCTION-OF-GENOME-SCALE-METABOLIC-MODEL): 1,2,4-trichlorobenzene degradation
Organism: Roseicyclus elongatus
4 reactions.

1. rxn04646 (rxn04646_c0), EC 1.14.12.26
   H+ + O2 + NADH + Trichlorobenzene A -> NAD + 3,4,6-Trichloro-cis-1,2-dihydroxycyclohexa-3,5-diene  (cytosol)
   KEGG R06831; MetaNetX MNXR110576

2. rxn04671 (rxn04671_c0), EC 1.14.12.26
   H+ + O2 + NADH + Chlorobenzene -> NAD + 3-Chloro-cis-1,2-dihydroxycyclohexa-3,5-diene  (cytosol)
   KEGG R06856; MetaNetX MNXR110595

3. RXN-9853 (rxn25893_c0), EC 1.14.12.26
   H+ + O2 + NADH + 1,3-Dichlorobenzene -> NAD + (1R,2S)-3,5-dichlorocyclohexa-3,5-diene-1,2-diol  (cytosol)

4. RXN-9878 (rxn25906_c0), EC 1.14.12.26
   H+ + O2 + NADH + o-Dichlorobenzene -> NAD + (1R,2S)-3,4-dichlorocyclohexa-3,5-diene-1,2-diol  (cytosol)